pentose phosphate pathway (non-oxidative branch) in an organism or community that the file does not name
Subsystem of MAGs_co_1366 (ParkinsonLab/ChickenGIT_modeling), a genome-scale metabolic model of an organism or community that the file does not name. It holds 13 reactions and 2 genes.

1. Ribulose Phosphate 3 Epimerase (rxn33862_c0), EC 5.1.3.1
   L-ribulose-5-phosphate ⇌ L-Xylulose 5-phosphate  (cytosol)
   Genes: MAGs_co_1366_fna70_3194_2556

2. D-ribose-5-phosphate aldose-ketose-isomerase (rxn00777_c0), EC 5.3.1.6
   ribose-5-phosphate ⇌ D-Ribulose5-phosphate  (cytosol)
   MetaNetX MNXR106809

3. D-Ribulose-5-phosphate 3-epimerase (rxn01116_c0), EC 5.1.3.1
   D-Ribulose5-phosphate ⇌ D-Xylulose5-phosphate  (cytosol)
   Genes: MAGs_co_1366_fna70_3194_2556
   KEGG R01529; MetaNetX MNXR104083

4. D-Fructose 6-phosphate:D-glyceraldehyde-3-phosphate glycolaldehyde transferase (rxn00785_c0), EC 2.2.1.1
   D-fructose-6-phosphate + Glyceraldehyde3-phosphate ⇌ D-Xylulose5-phosphate + D-Erythrose4-phosphate  (cytosol)
   Genes: MAGs_co_1366_fna92_4174_6108
   KEGG R01067; MetaNetX MNXR106812

5. Sedoheptulose-7-phosphate:D-glyceraldehyde-3-phosphate glycolaldehyde transferase (rxn01200_c0), EC 2.2.1.1
   Glyceraldehyde3-phosphate + Sedoheptulose7-phosphate ⇌ ribose-5-phosphate + D-Xylulose5-phosphate  (cytosol)
   Genes: MAGs_co_1366_fna92_4174_6108
   MetaNetX MNXR107105

6. sedoheptulose-7-phosphate:D-glyceraldehyde-3-phosphate glycolaldehydetransferase (rxn04443_c0), EC 2.2.1.1
   ribose-5-phosphate + Aminofructose 6-phosphate ⇌ Sedoheptulose7-phosphate + Iminoerythrose 4-phosphate  (cytosol)
   Genes: MAGs_co_1366_fna92_4174_6108
   MetaNetX MNXR110376

7. D-Sedoheptulose-7-phosphate:thiamin diphosphate glycolaldehydetransferase (rxn04678_c0), EC 2.2.1.1
   TPP + Sedoheptulose7-phosphate ⇌ ribose-5-phosphate + 2-(1,2-Dihydroxyethyl)-TPP  (cytosol)
   Genes: MAGs_co_1366_fna92_4174_6108
   MetaNetX MNXR110600

8. D-xylulose-5-phosphate:thiamin diphosphate glycolaldehydetransferase (rxn04676_c0), EC 2.2.1.1
   TPP + D-Xylulose5-phosphate ⇌ Glyceraldehyde3-phosphate + 2-(1,2-Dihydroxyethyl)-TPP  (cytosol)
   Genes: MAGs_co_1366_fna92_4174_6108
   KEGG R06861; MetaNetX MNXR110598

9. Sedoheptulose-7-phosphate:D-glyceraldehyde-3-phosphate glycolaldehyde transferase (rxn15228_c0), EC 2.2.1.1
   Glyceraldehyde3-phosphate + Sedoheptulose7-phosphate ⇌ D-Xylulose5-phosphate + alpha-D-Ribose 5-phosphate  (cytosol)
   Genes: MAGs_co_1366_fna92_4174_6108

10. beta-D-Fructose 6-phosphate:D-glyceraldehyde-3-phosphate glycolaldehyde transferase (rxn15271_c0), EC 2.2.1.1
   Glyceraldehyde3-phosphate + 6-O-phosphonato-beta-D-fructofuranose ⇌ D-Xylulose5-phosphate + D-Erythrose4-phosphate  (cytosol)
   Genes: MAGs_co_1366_fna92_4174_6108

11. D-ribose-5-phosphate aldose-ketose-isomerase (rxn15114_c0), EC 5.3.1.6
   alpha-D-Ribose 5-phosphate ⇌ D-Ribulose5-phosphate  (cytosol)

12. sedoheptulose-7-phosphate:D-glyceraldehyde-3-phosphate glycolaldehydetransferase (rxn15630_c0), EC 2.2.1.1
   Aminofructose 6-phosphate + alpha-D-Ribose 5-phosphate ⇌ Sedoheptulose7-phosphate + Iminoerythrose 4-phosphate  (cytosol)
   Genes: MAGs_co_1366_fna92_4174_6108

13. D-Sedoheptulose-7-phosphate:thiamin diphosphate glycolaldehydetransferase (rxn15640_c0), EC 2.2.1.1
   TPP + Sedoheptulose7-phosphate ⇌ 2-(1,2-Dihydroxyethyl)-TPP + alpha-D-Ribose 5-phosphate  (cytosol)
   Genes: MAGs_co_1366_fna92_4174_6108